Cardiolipin Biosynthesis CL(i-14:0/17:0/18:2(9Z,11Z)/a-21:0) (SMP0317479)

Organism: Mus musculus
Category: Metabolite Pathway / Metabolic

Summary:
Cardiolipin (CL) is an important component of the inner mitochondrial membrane where it constitutes about 20% of the total lipid composition. It is essential for the optimal function of numerous enzymes that are involved in mitochondrial energy metabolism (Wikipedia). Cardiolipin biosynthesis occurs mainly in the mitochondria, but there also exists an alternative synthesis route for CDP-diacylglycerol that takes place in the endoplasmic reticulum. This second route may supplement this pathway. All membrane-localized enzymes are coloured dark green in the image. First, dihydroxyacetone phosphate (or glycerone phosphate) from glycolysis is used by the cytosolic enzyme glycerol-3-phosphate dehydrogenase [NAD(+)] to synthesize sn-glycerol 3-phosphate. Second, the mitochondrial outer membrane enzyme glycerol-3-phosphate acyltransferase esterifies an acyl-group to the sn-1 position of sn-glycerol 3-phosphate to form 1-acyl-sn-glycerol 3-phosphate (lysophosphatidic acid or LPA). Third, the enzyme 1-acyl-sn-glycerol-3-phosphate acyltransferase converts LPA into phosphatidic acid (PA or 1,2-diacyl-sn-glycerol 3-phosphate) by esterifying an acyl-group to the sn-2 position of the glycerol backbone. PA is then transferred to the inner mitochondrial membrane to continue cardiolipin synthesis. Fourth, magnesium-dependent phosphatidate cytidylyltransferase catalyzes the conversion of PA into CDP-diacylglycerol. Fifth, CDP-diacylglycerol--glycerol-3-phosphate 3-phosphatidyltransferase synthesizes phosphatidylglycerophosphate (PGP). Sixth, phosphatidylglycerophosphatase and protein-tyrosine phosphatase dephosphorylates PGP to form phosphatidylglycerol (PG). Last, cardiolipin synthase catalyzes the synthesis of cardiolipin by transferring a phosphatidyl group from a second CDP-diacylglycerol to PG. It requires a divalent metal cation cofactor.

Reactions among these elements:
1. Dihydroxyacetone phosphate + NADH => Glycerol 3-phosphate + NAD; catalysed by Glycerol-3-phosphate dehydrogenase [NAD(+)], cytoplasmic (Gpd1)
2. Isotetradecanoyl-CoA + Glycerol 3-phosphate => Coenzyme A + LysoPA(i-14:0/0:0); catalysed by Glycerol-3-phosphate acyltransferase

Proteins:
Glycerol-3-phosphate dehydrogenase [NAD(+)], cytoplasmic (Gpd1, P13707); Glycerol-3-phosphate dehydrogenase [NAD(+)], cytoplasmic (Gpd1, Q5DTS5); 1-Acyl-sn-glycerol-3-phosphate acyltransferase epsilon (Agpat5, Q9D1E8); 1-acyl-sn-glycerol-3-phosphate acyltransferase epsilon (Agpat5, Q8CGN6); Phosphatidate cytidylyltransferase 2 (Cds2, Q99L43); Phosphatidate cytidylyltransferase 2 (Cds2, Q6NSU1); CDP-diacylglycerol--glycerol-3-phosphate 3-phosphatidyltransferase, mitochondrial (Pgs1, Q8BHF7); CDP-diacylglycerol--glycerol-3-phosphate 3-phosphatidyltransferase, mitochondrial (Pgs1, Q8R4R7); Phosphatidylglycerophosphatase and protein-tyrosine phosphatase 1 (Ptpmt1, Q66GT5); Phosphatidylglycerophosphatase and protein-tyrosine phosphatase 1 (Ptpmt1, Q9D622); Glycerol-3-phosphate acyltransferase; Cardiolipin synthase

Genes in the diagram:
Gpam, Crls1

Metabolites:
CDP-DG(18:2(9Z,11Z)/a-21:0); Coenzyme A; Cytidine monophosphate; Cytidine triphosphate; Dihydroxyacetone phosphate; Glycerol 3-phosphate; Heptadecanoyl-CoA; Hydrogen Ion; Isotetradecanoyl-CoA; LysoPA(i-14:0/0:0); NAD; NADH; PG(16:0/16:0); Phosphate; Pyrophosphate; Water

References:
PMID 3027100, PMID 3755721, PMID 3015943, PMID 1721057, PMID 16682971, PMID 16141072